# De Novo Triacylglycerol Biosynthesis TG(19:0/22:0/i-15:0) (SMP0033438, PW034340)

Organism: Homo sapiens
Category: Metabolic

## Summary
A triglyceride (TG, triacylglycerol, TAG, or triacylglyceride) is an ester derived from glycerol and three fatty acids. Triglycerides are the main constituents of body fat in humans and other animals, as well as vegetable fat. They are also present in the blood to enable the bidirectional transference of adipose fat and blood glucose from the liver, and are a major component of human skin oils. (Wikipedia) De novo biosynthesis of triglycerides is also known as the phosphatidic acid pathway, and it is mainly associated with the liver and adipose tissue. All membrane-localized enzymes are coloured dark green in the image. First, dihydroxyacetone phosphate (or glycerone phosphate) from glycolysis is used by the cytosolic enzyme glycerol-3-phosphate dehydrogenase [NAD(+)] to synthesize sn-glycerol 3-phosphate. Second, the mitochondrial outer membrane enzyme glycerol-3-phosphate acyltransferase esterifies an acyl-group to the sn-1 position of sn-glycerol 3-phosphate to form 1-acyl-sn-glycerol 3-phosphate (lysophosphatidic acid or LPA). The next three steps are localized to the endoplasmic reticulum membrane. The enzyme 1-acyl-sn-glycerol-3-phosphate acyltransferase converts LPA into phosphatidic acid (1,2-diacyl-sn-glycerol 3-phosphate) by esterifying an acyl-group to the sn-2 position of the glycerol backbone. Next, magnesium-dependent phosphatidate phosphatase catalyzes the conversion of phosphatidic acid into diacylglycerol. Last, the enzyme diacylglycerol O-acyltransferase synthesizes triacylglycerol from diacylglycerol and a fatty acyl-CoA.

## Reactions
1. NADH + Dihydroxyacetone phosphate + Hydrogen Ion => NAD + Glycerol 3-phosphate; enzyme: Glycerol-3-phosphate dehydrogenase [NAD(+)], cytoplasmic (GPD1)
2. Nonadecanoyl-CoA + Glycerol 3-phosphate => Coenzyme A + LPA(19:0/0:0); enzyme: Glycerol-3-phosphate acyltransferase 1, mitochondrial (GPAM)
3. Docosanoyl-CoA + LPA(19:0/0:0) => Coenzyme A + PA(19:0/22:0); enzyme: 1-acyl-sn-glycerol-3-phosphate acyltransferase alpha (AGPAT1)
4. PA(19:0/22:0) + Water => Phosphate + DG(19:0/22:0/0:0); enzyme: Phosphatidate phosphatase LPIN1 (LPIN1)
5. Isopentadecanoyl-CoA + DG(19:0/22:0/0:0) => Coenzyme A + TG(19:0/22:0/i-15:0); enzyme: Diacylglycerol O-acyltransferase 1 (DGAT1)

## Linked pathways
Glycolysis via Dihydroxyacetone phosphate

## Proteins
Glycerol-3-phosphate acyltransferase 1, mitochondrial (GPAM, Q9HCL2); Glycerol-3-phosphate dehydrogenase [NAD(+)], cytoplasmic (GPD1, P21695); 1-acyl-sn-glycerol-3-phosphate acyltransferase alpha (AGPAT1, Q99943); Diacylglycerol O-acyltransferase 1 (DGAT1, O75907); Phosphatidate phosphatase LPIN1 (LPIN1, Q14693)

## Metabolites
Coenzyme A; DG(19:0/22:0/0:0); Dihydroxyacetone phosphate; Docosanoyl-CoA; Glycerol 3-phosphate; Hydrogen Ion; Isopentadecanoyl-CoA; LPA(19:0/0:0); NAD; NADH; Nonadecanoyl-CoA; PA(19:0/22:0); Phosphate; TG(19:0/22:0/i-15:0); Water

## References
PMID 18238778, PMID 21873652, PMID 16214399, PMID 8944226, PMID 24549054, PMID 7772607, PMID 14702039, PMID 17974005